Vitamin B6 metabolism in Citrobacter sp KTE30
Subsystem of AGORA2 Citrobacter sp KTE30, a genome-scale metabolic model of Citrobacter sp KTE30, version 2.01. It holds 13 reactions and 13 genes.

reaction | equation | compartment | EC | gene rule | PMID
E4PD: Erythrose 4-phosphate dehydrogenase | D-Erythrose 4-phosphate + H2O + NAD+ ⇌ 4-Phospho-D-erythronate + 2 H+ + NADH | cytosol | 1.2.1.72 | (WC1_RS12245 or WC1_RS13575 or WC1_RS14300) or WC1_RS05125 | -
PERD: Erythronate 4-phosphate (4per) dehydrogenase | 4-Phospho-D-erythronate + NAD+ ⇌ H+ + NADH + 2-Oxo-3-hydroxy-4-phosphobutanoate | cytosol | 1.1.1.290 | WC1_RS08220 | -
OHPBAT: O-Phospho-4-hydroxy-L-threonine:2-oxoglutarate aminotransferase | L-glutamate + 2-Oxo-3-hydroxy-4-phosphobutanoate ⇌ 2-Oxoglutarate + O-Phospho-4-hydroxy-L-threonine | cytosol | 2.6.1.52 | WC1_RS16175 | -
4HTHRS: 4-Hydroxy-L-threonine synthase | H2O + O-Phospho-4-hydroxy-L-threonine → 4-Hydroxy-L-threonine + phosphate | cytosol | 4.2.3.1 | WC1_RS20605 | -
PHTHRDH: NAD-dependent threonine 4-phosphate dehydrogenase | NAD+ + O-Phospho-4-hydroxy-L-threonine ⇌ 2-Amino-3-oxo-4-phosphonooxybutyrate + H+ + NADH | cytosol | 1.1.1.262 | WC1_RS20385 | -
PDX5PSYN: pyridoxine 5-phosphate synthase | 3-Amino-2-oxopropyl phosphate + 1-deoxy-D-xylulose 5-phosphate → 2 H2O + H+ + Pyridoxine 5-phosphate + phosphate | cytosol | 2.6.99.2 | WC1_RS07205 | -
PDX5PO: Pyridoxine 5-Phosphate Oxidase | O2 + Pyridoxine 5-phosphate → Hydrogen peroxide + Pyridoxal 5-phosphate | cytosol | 1.4.3.5 | WC1_RS13345 | -
PDX5PO2: pyridoxine 5-phosphate oxidase (anaerboic | NAD+ + Pyridoxine 5-phosphate → H+ + NADH + Pyridoxal 5-phosphate | cytosol | 1.4.3.5 | - | -
PLPS: Pyridoxine biosynthesis glutamine amidotransferase | Glyceraldehyde 3-phosphate + L-glutamine + D-ribulose 5-phosphate(2-) → L-glutamate + 3 H2O + H+ + phosphate + Pyridoxal 5-phosphate | cytosol | 2.4.2.- | - | -
PYDAMK: Pyridoxamine Kinase | ATP + Pyridoxamine → ADP + H+ + Pyridoxamine 5-phosphate | cytosol | 2.7.1.35 | WC1_RS07870 or WC1_RS13335 or WC1_RS21045 | -
PYAM5POr: Pyridoxamine 5-Phosphate Oxidase | H2O + O2 + Pyridoxamine 5-phosphate → Hydrogen peroxide + Ammonium + Pyridoxal 5-phosphate | cytosol | 1.4.3.5 | WC1_RS13345 | -
PYDXK: Pyridoxal Kinase | ATP + Pyridoxal → ADP + H+ + Pyridoxal 5-phosphate | cytosol | 2.7.1.35 | WC1_RS07870 or WC1_RS13335 or WC1_RS21045 | -
PYDXNK: Pyridoxine Kinase | ATP + Pyridoxine → ADP + H+ + Pyridoxine 5-phosphate | cytosol | 2.7.1.35 | WC1_RS13335 or WC1_RS07870 or WC1_RS21045 | -

Genes: WC1_RS20605, WC1_RS12245, WC1_RS13575, WC1_RS14300, WC1_RS05125, WC1_RS16175, WC1_RS13345, WC1_RS07205, WC1_RS08220, WC1_RS20385, WC1_RS07870, WC1_RS13335, WC1_RS21045